One subsystem of KBase model GCF_000830885.1, a genome-scale metabolic model of Dehalococcoides mccartyi CG5: 8 reactions and 7 genes.
The model file names no subsystems; reactions are grouped by the subsystem or pathway that their identifiers have in BiGG, VMH, KEGG or MetaCyc, so a group may be only a fragment of its pathway.

1. ATP:NAD+ 2'-phosphotransferase, EC 2.7.1.23
   ATP + NAD ⇌ NADP + ADP + H+  (cytosol)
   Genes: X794_RS01655
   KEGG R00104

2. L-aspartate:oxygen oxidoreductase, EC 1.4.3.16
   O2 + L-Aspartate → H2O2 + H+ + Iminoaspartate  (cytosol)
   Genes: X794_RS05720
   KEGG R00481

3. glycerone phosphate:iminosuccinate alkyltransferase (cyclizing), EC 2.5.1.72
   Glycerone-phosphate + Iminoaspartate → 2 H2O + Phosphate + Quinolinate  (cytosol)
   Genes: X794_RS06990
   KEGG R04292

4. Nicotinate-nucleotide:pyrophosphate phosphoribosyltransferase (carboxylating), EC 2.4.2.19
   H+ + PRPP + Quinolinate → CO2 + PPi + Nicotinate ribonucleotide  (cytosol)
   Genes: X794_RS05715
   KEGG R03348

5. ATP:nicotinamide-nucleotide adenylyltransferase, EC 2.7.7.1, 2.7.7.18
   ATP + Nicotinate ribonucleotide ⇌ PPi + Deamido-NAD  (cytosol)
   Genes: X794_RS00015
   KEGG R03005

6. Deamido-NAD+:L-glutamine amido-ligase (AMP-forming), EC 6.3.5.1
   H2O + ATP + L-Glutamine + Deamido-NAD → NAD + PPi + AMP + L-Glutamate + 2 H+  (cytosol)
   Genes: X794_RS04570
   KEGG R00257

7. deamido-NAD+:ammonia ligase (AMP-forming), EC 6.3.1.5, 6.3.5.1
   ATP + NH3 + Deamido-NAD → NAD + PPi + AMP + 2 H+  (cytosol)
   Genes: X794_RS04570
   KEGG R00189

8. Nicotinate D-ribonucleotide:diphosphate phosphoribosyltransferase, EC 2.4.2.11
   PPi + Nicotinate ribonucleotide ⇌ PRPP + Niacin  (cytosol)
   Genes: X794_RS05895
   KEGG R01724

Subsystem: Nicotinate and nicotinamide metabolism